One subsystem of iLF82_1304 (pascalaldo/bigg_models_data), a genome-scale metabolic model of an organism or community that the file does not name: 18 reactions and 18 genes.
The model file names no subsystems; reactions are grouped by the subsystem or pathway that their identifiers have in BiGG, VMH, KEGG or MetaCyc, so a group may be only a fragment of its pathway.

1. aspartate kinase, EC 2.7.2.4
   L-Aspartate + ATP <=> 4-Phospho-L-aspartate + ADP  (cytosol)
   Genes: LF82_2259 or LF82_1327 or LF82_1239

2. aspartate-semialdehyde dehydrogenase, EC 1.2.1.11
   L-Aspartate 4-semialdehyde + NADP+ + Phosphate <=> 4-Phospho-L-aspartate + H+ + NADPH  (cytosol)
   Genes: LF82_0161

3. L-allo-threonine dehydrogenase, EC 1.1.1.381
   L-Allo-threonine + NADP+ <=> L-2-Amino-3-oxobutanoate + H+ + NADPH  (cytosol)
   Genes: LF82_2829

4. L-2-amino-3-oxobutanoate decarboxylation (spontaneous), EC 1.1.1.381
   L-2-Amino-3-oxobutanoate + H+ => Aminoacetone + CO2  (cytosol)
   Genes: none (spontaneous)

5. aminopropanol dehydrogenase reversible, EC 1.1.1.75, 2.3.1.37
   Aminoacetone + H+ + NADH <=> 1-Aminopropan-2-ol + NAD+  (cytosol)
   Genes: LF82_0835

6. homoserine dehydrogenase (NADPH), EC 1.1.1.3
   L-Homoserine + NADP+ <=> L-Aspartate 4-semialdehyde + H+ + NADPH  (cytosol)
   Genes: LF82_1327 or LF82_2259

7. dihydrodipicolinate synthase
   L-Aspartate 4-semialdehyde + Pyruvate => 2,3-Dihydrodipicolinate + 2 H2O + H+  (cytosol)
   Genes: LF82_0437

8. dihydrodipicolinate reductase (NADPH), EC 1.3.1.26
   2,3-Dihydrodipicolinate + H+ + NADPH => NADP+ + 2,3,4,5-Tetrahydrodipicolinate  (cytosol)
   Genes: LF82_0438

9. tetrahydrodipicolinate succinylase, EC 2.3.1.117
   H2O + Succinyl-CoA + 2,3,4,5-Tetrahydrodipicolinate => CoA + N-Succinyl-2-L-amino-6-oxoheptanedioate  (cytosol)
   Genes: LF82_0439

10. succinyldiaminopimelate transaminase, EC 2.6.1.17
   2-Oxoglutarate + N-Succinyl-LL-2,6-diaminoheptanedioate <=> L-Glutamate + N-Succinyl-2-L-amino-6-oxoheptanedioate  (cytosol)
   Genes: LF82_0119

11. homoserine kinase, EC 2.7.1.39
   ATP + L-Homoserine => ADP + H+ + O-Phospho-L-homoserine  (cytosol)
   Genes: LF82_2260

12. threonine synthase, EC 4.2.3.1
   H2O + O-Phospho-L-homoserine => Phosphate + L-Threonine  (cytosol)
   Genes: LF82_2261

13. phospho-L-threonine phosphatase (periplasmic), EC 3.1.3
   H2O + L-Threonine O-3-phosphate => Phosphate + L-Threonine  (periplasm)
   Genes: LF82_0099

14. succinyl-diaminopimelate desuccinylase, EC 3.5.1.18
   H2O + N-Succinyl-LL-2,6-diaminoheptanedioate => LL-2,6-Diaminoheptanedioate + Succinate  (cytosol)
   Genes: LF82_0440

15. diaminopimelate epimerase, EC 5.1.1.7
   LL-2,6-Diaminoheptanedioate <=> meso-2,6-Diaminoheptanedioate  (cytosol)
   Genes: LF82_0441

16. diaminopimelate decarboxylase, EC 4.1.1.20
   meso-2,6-Diaminoheptanedioate + H+ => CO2 + L-Lysine  (cytosol)
   Genes: LF82_1238

17. lysine decarboxylase, EC 4.1.1.18
   H+ + L-Lysine => 1,5-Diaminopentane + CO2  (cytosol)
   Genes: LF82_1172

18. lysine 2,3-aminomutase, EC 5.4.3.2
   L-Lysine => (3S)-3,6-Diaminohexanoate  (cytosol)
   Genes: LF82_3453

Subsystem: Threonine and Lysine Metabolism